Cardiolipin Biosynthesis CL(20:2(11Z,14Z)/20:5(5Z,8Z,11Z,14Z,17Z)/16:1(9Z)/20:2(11Z,14Z)) (SMP0251554, PW253322)

Organism: Homo sapiens
Category: Metabolite Pathway / Metabolic

Description
Cardiolipin (CL) is an important component of the inner mitochondrial membrane where it constitutes about 20% of the total lipid composition. It is essential for the optimal function of numerous enzymes that are involved in mitochondrial energy metabolism (Wikipedia). Cardiolipin biosynthesis occurs mainly in the mitochondria, but there also exists an alternative synthesis route for CDP-diacylglycerol that takes place in the endoplasmic reticulum. This second route may supplement this pathway. All membrane-localized enzymes are coloured dark green in the image. First, dihydroxyacetone phosphate (or glycerone phosphate) from glycolysis is used by the cytosolic enzyme glycerol-3-phosphate dehydrogenase [NAD(+)] to synthesize sn-glycerol 3-phosphate. Second, the mitochondrial outer membrane enzyme glycerol-3-phosphate acyltransferase esterifies an acyl-group to the sn-1 position of sn-glycerol 3-phosphate to form 1-acyl-sn-glycerol 3-phosphate (lysophosphatidic acid or LPA). Third, the enzyme 1-acyl-sn-glycerol-3-phosphate acyltransferase converts LPA into phosphatidic acid (PA or 1,2-diacyl-sn-glycerol 3-phosphate) by esterifying an acyl-group to the sn-2 position of the glycerol backbone. PA is then transferred to the inner mitochondrial membrane to continue cardiolipin synthesis. Fourth, magnesium-dependent phosphatidate cytidylyltransferase catalyzes the conversion of PA into CDP-diacylglycerol. Fifth, CDP-diacylglycerol--glycerol-3-phosphate 3-phosphatidyltransferase synthesizes phosphatidylglycerophosphate (PGP). Sixth, phosphatidylglycerophosphatase and protein-tyrosine phosphatase dephosphorylates PGP to form phosphatidylglycerol (PG). Last, cardiolipin synthase catalyzes the synthesis of cardiolipin by transferring a phosphatidyl group from a second CDP-diacylglycerol to PG. It requires a divalent metal cation cofactor.

Proteins
Glycerol-3-phosphate dehydrogenase [NAD(+)], cytoplasmic (GPD1, P21695); 1-Acyl-sn-glycerol-3-phosphate acyltransferase epsilon (AGPAT5, Q9NUQ2); Phosphatidate cytidylyltransferase 2 (CDS2, O95674); CDP-diacylglycerol--glycerol-3-phosphate 3-phosphatidyltransferase, mitochondrial (PGS1, Q32NB8); Phosphatidylglycerophosphatase and protein-tyrosine phosphatase 1 (PTPMT1, Q8WUK0); Cardiolipin synthase (CRLS1, Q9UJA2); Glycerol-3-phosphate acyltransferase

Genes in the diagram
GPAM

Metabolites
Coenzyme A; Cytidine monophosphate; Cytidine triphosphate; Dihydroxyacetone phosphate; Eicosadienoyl-CoA; Eicosapentaenoyl-CoA; Glycerol 3-phosphate; Hydrogen Ion; LysoPA(20:2(11Z,14Z)/0:0); NAD; NADH; PA(20:2(11Z,14Z)/20:5(5Z,8Z,11Z,14Z,17Z)); PG(16:0/16:0); Phosphate; Pyrophosphate; Water

Reactions among these elements
1. Dihydroxyacetone phosphate + NADH => Glycerol 3-phosphate + NAD; catalysed by Glycerol-3-phosphate dehydrogenase [NAD(+)], cytoplasmic (GPD1)
2. Eicosadienoyl-CoA + Glycerol 3-phosphate => Coenzyme A + LysoPA(20:2(11Z,14Z)/0:0); catalysed by Glycerol-3-phosphate acyltransferase (GPAM)
3. LysoPA(20:2(11Z,14Z)/0:0) + Eicosapentaenoyl-CoA => Coenzyme A + PA(20:2(11Z,14Z)/20:5(5Z,8Z,11Z,14Z,17Z)); catalysed by 1-Acyl-sn-glycerol-3-phosphate acyltransferase epsilon

References
PMID 16678169, PMID 21173190, PMID 22409430, PMID 16460752, PMID 24549054, PMID 7772607, PMID 14702039, PMID 17974005